# Biosynthesis of secondary metabolites - Paenalkalicoccus suaedae (part 1 of 2)
KEGG pathway psua01110
Organism: Paenalkalicoccus suaedae (Prokaryotes > Bacteria > Bacilli > Paenalkalicoccus)
Genes are placed on KEGG's reference pathway by orthology. The organism may not use every step.
Class: Pathway map

## Valine/isoleucine biosynthesis, pyruvate => valine / 2-oxobutanoate => isoleucine (module M00019, complete in this genome)
(1) Pyruvate <=> (S)-2-Acetolactate. (S)-2-Acetolactate + CO2 <=> 2 Pyruvate (R00226, EC 2.2.1.6). Catalysed by acetolactate synthase I/II/III large subunit: FLK61_27445, ilvB (FLK61_28505); acetolactate synthase I/III small subunit: ilvN (FLK61_28500).
(2) (S)-2-Acetolactate <=> 3-Hydroxy-3-methyl-2-oxobutanoic acid (R05071, EC 1.1.1.86). Catalysed by ketol-acid reductoisomerase: ilvC (FLK61_28495).
(3) 3-Hydroxy-3-methyl-2-oxobutanoic acid <=> (R)-2,3-Dihydroxy-3-methylbutanoate. (R)-2,3-Dihydroxy-3-methylbutanoate + NADP+ <=> 3-Hydroxy-3-methyl-2-oxobutanoic acid + NADPH + H+ (R04440, EC 1.1.1.86). Catalysed by ketol-acid reductoisomerase: ilvC.
* Alternative to steps 2-3: (S)-2-Acetolactate => (R)-2,3-Dihydroxy-3-methylbutanoate. (R)-2,3-Dihydroxy-3-methylbutanoate + NADP+ <=> (S)-2-Acetolactate + NADPH + H+ (R04439, EC 1.1.1.86). Catalysed by ketol-acid reductoisomerase: ilvC.
(4) (R)-2,3-Dihydroxy-3-methylbutanoate <=> 3-Methyl-2-oxobutanoic acid. (R)-2,3-Dihydroxy-3-methylbutanoate <=> 3-Methyl-2-oxobutanoic acid + H2O (R04441, EC 4.2.1.9). Catalysed by dihydroxy-acid dehydratase: ilvD (FLK61_36945).
(5) 3-Methyl-2-oxobutanoic acid <=> L-Valine. L-Valine + 2-Oxoglutarate <=> 3-Methyl-2-oxobutanoic acid + L-Glutamate (R01214, EC 2.6.1.42). Catalysed by branched-chain amino acid aminotransferase: ilvE (FLK61_28510), FLK61_31465.
(6) New starting compound: 2-Oxobutanoate <=> (S)-2-Aceto-2-hydroxybutanoate. Pyruvate + 2-Oxobutanoate <=> (S)-2-Aceto-2-hydroxybutanoate + CO2 (R08648, EC 2.2.1.6). Catalysed by acetolactate synthase I/II/III large subunit: FLK61_27445, ilvB; acetolactate synthase I/III small subunit: ilvN.
(7) (S)-2-Aceto-2-hydroxybutanoate <=> (R)-3-Hydroxy-3-methyl-2-oxopentanoate (R05069, EC 1.1.1.86). Catalysed by ketol-acid reductoisomerase: ilvC.
(8) (R)-3-Hydroxy-3-methyl-2-oxopentanoate <=> (R)-2,3-Dihydroxy-3-methylpentanoate. (R)-2,3-Dihydroxy-3-methylpentanoate + NADP+ <=> (R)-3-Hydroxy-3-methyl-2-oxopentanoate + NADPH + H+ (R05068, EC 1.1.1.86). Catalysed by ketol-acid reductoisomerase: ilvC.
(9) (R)-2,3-Dihydroxy-3-methylpentanoate <=> (S)-3-Methyl-2-oxopentanoic acid. (R)-2,3-Dihydroxy-3-methylpentanoate <=> (S)-3-Methyl-2-oxopentanoic acid + H2O (R05070, EC 4.2.1.9). Catalysed by dihydroxy-acid dehydratase: ilvD.
(10) (S)-3-Methyl-2-oxopentanoic acid <=> L-Isoleucine. L-Isoleucine + 2-Oxoglutarate <=> (S)-3-Methyl-2-oxopentanoic acid + L-Glutamate (R02199, EC 2.6.1.42). Catalysed by branched-chain amino acid aminotransferase: ilvE, FLK61_31465.

## Histidine biosynthesis, PRPP => histidine (module M00026, complete in this genome)
(1) 5-Phospho-alpha-D-ribose 1-diphosphate <=> 1-(5-Phospho-D-ribosyl)-ATP. 1-(5-Phospho-D-ribosyl)-ATP + Diphosphate <=> ATP + 5-Phospho-alpha-D-ribose 1-diphosphate (R01071, EC 2.4.2.17). Catalysed by ATP phosphoribosyltransferase: FLK61_37135; ATP phosphoribosyltransferase regulatory subunit: FLK61_37140.
(2) 1-(5-Phospho-D-ribosyl)-ATP <=> Phosphoribosyl-AMP. 1-(5-Phospho-D-ribosyl)-ATP + H2O <=> Phosphoribosyl-AMP + Diphosphate (R04035, EC 3.6.1.31). Catalysed by phosphoribosyl-AMP cyclohydrolase / phosphoribosyl-ATP pyrophosphohydrolase: FLK61_37105.
(3) Phosphoribosyl-AMP <=> 5-(5-Phospho-D-ribosylaminoformimino)-1-(5-phosphoribosyl)-imidazole-4-carboxamide. Phosphoribosyl-AMP + H2O <=> 5-(5-Phospho-D-ribosylaminoformimino)-1-(5-phosphoribosyl)-imidazole-4-carboxamide (R04037, EC 3.5.4.19). Catalysed by phosphoribosyl-AMP cyclohydrolase / phosphoribosyl-ATP pyrophosphohydrolase: FLK61_37105.
(4) 5-(5-Phospho-D-ribosylaminoformimino)-1-(5-phosphoribosyl)-imidazole-4-carboxamide <=> N-(5'-Phospho-D-1'-ribulosylformimino)-5-amino-1-(5''-phospho-D-ribosyl)-4-imidazolecarboxamide (R04640, EC 5.3.1.16). Catalysed by phosphoribosylformimino-5-aminoimidazole carboxamide ribotide isomerase: hisA (FLK61_37115).
(5) N-(5'-Phospho-D-1'-ribulosylformimino)-5-amino-1-(5''-phospho-D-ribosyl)-4-imidazolecarboxamide <=> D-erythro-1-(Imidazol-4-yl)glycerol 3-phosphate. N-(5'-Phospho-D-1'-ribulosylformimino)-5-amino-1-(5''-phospho-D-ribosyl)-4-imidazolecarboxamide + L-Glutamine <=> D-erythro-1-(Imidazol-4-yl)glycerol 3-phosphate + 1-(5'-Phosphoribosyl)-5-amino-4-imidazolecarboxamide + L-Glutamate (R04558, EC 4.3.2.10). Catalysed by imidazole glycerol-phosphate synthase subunit HisF: hisF (FLK61_37110); imidazole glycerol-phosphate synthase subunit HisH: hisH (FLK61_37120).
(6) D-erythro-1-(Imidazol-4-yl)glycerol 3-phosphate <=> 3-(Imidazol-4-yl)-2-oxopropyl phosphate. D-erythro-1-(Imidazol-4-yl)glycerol 3-phosphate <=> 3-(Imidazol-4-yl)-2-oxopropyl phosphate + H2O (R03457, EC 4.2.1.19). Catalysed by imidazoleglycerol-phosphate dehydratase: hisB (FLK61_37125).
(7) 3-(Imidazol-4-yl)-2-oxopropyl phosphate <=> L-Histidinol phosphate. L-Histidinol phosphate + 2-Oxoglutarate <=> 3-(Imidazol-4-yl)-2-oxopropyl phosphate + L-Glutamate (R03243, EC 2.6.1.9). Catalysed by histidinol-phosphate aminotransferase: FLK61_30775.
(8) L-Histidinol phosphate <=> L-Histidinol. L-Histidinol phosphate + H2O <=> L-Histidinol + Orthophosphate (R03013, EC 3.1.3.15). Catalysed by histidinol-phosphatase (PHP family): hisJ (FLK61_36000), FLK61_38760, FLK61_41375.
(9) L-Histidinol <=> L-Histidinal. L-Histidinol + NAD+ <=> L-Histidinal + NADH + H+ (R03012, EC 1.1.1.23). Catalysed by histidinol dehydrogenase: hisD (FLK61_37130).
(10) L-Histidinal <=> L-Histidine. L-Histidinal + H2O + NAD+ <=> L-Histidine + NADH + H+ (R01163, EC 1.1.1.23). Catalysed by histidinol dehydrogenase: hisD.

## Riboflavin biosynthesis, plants and bacteria, GTP => riboflavin/FMN/FAD (module M00125, complete in this genome)
(1) GTP <=> 2,5-Diamino-6-(5-phospho-D-ribosylamino)pyrimidin-4(3H)-one. GTP + 4 H2O <=> Formate + 2,5-Diamino-6-(5-phospho-D-ribosylamino)pyrimidin-4(3H)-one + 2 Orthophosphate (R00425, EC 3.5.4.25). Catalysed by 3,4-dihydroxy 2-butanone 4-phosphate synthase / GTP cyclohydrolase II: FLK61_30430.
(2) 2,5-Diamino-6-(5-phospho-D-ribosylamino)pyrimidin-4(3H)-one <=> 5-Amino-6-(5'-phosphoribosylamino)uracil. 2,5-Diamino-6-(5-phospho-D-ribosylamino)pyrimidin-4(3H)-one + H2O <=> 5-Amino-6-(5'-phosphoribosylamino)uracil + Ammonia (R03459, EC 3.5.4.26). Catalysed by diaminohydroxyphosphoribosylaminopyrimidine deaminase / 5-amino-6-(5-phosphoribosylamino)uracil reductase: ribD (FLK61_30420).
(3) 5-Amino-6-(5'-phosphoribosylamino)uracil <=> 5-Amino-6-(5'-phospho-D-ribitylamino)uracil. 5-Amino-6-(5'-phospho-D-ribitylamino)uracil + NADP+ <=> 5-Amino-6-(5'-phosphoribosylamino)uracil + NADPH + H+ (R03458, EC 1.1.1.193). Catalysed by diaminohydroxyphosphoribosylaminopyrimidine deaminase / 5-amino-6-(5-phosphoribosylamino)uracil reductase: ribD.
(4) 5-Amino-6-(5'-phospho-D-ribitylamino)uracil <=> 5-Amino-6-(1-D-ribitylamino)uracil. 5-Amino-6-(5'-phospho-D-ribitylamino)uracil + H2O <=> 5-Amino-6-(1-D-ribitylamino)uracil + Orthophosphate (R07280, EC 3.1.3.104). Catalysed by 5-amino-6-(5-phospho-D-ribitylamino)uracil phosphatase: FLK61_31740.
(5) New starting compound: D-Ribulose 5-phosphate <=> L-3,4-Dihydroxybutan-2-one 4-phosphate. D-Ribulose 5-phosphate <=> L-3,4-Dihydroxybutan-2-one 4-phosphate + Formate (R07281, EC 4.1.99.12). Catalysed by 3,4-dihydroxy 2-butanone 4-phosphate synthase / GTP cyclohydrolase II: FLK61_30430.
(6) 5-Amino-6-(1-D-ribitylamino)uracil + L-3,4-Dihydroxybutan-2-one 4-phosphate <=> 6,7-Dimethyl-8-(D-ribityl)lumazine. 5-Amino-6-(1-D-ribitylamino)uracil + L-3,4-Dihydroxybutan-2-one 4-phosphate <=> 6,7-Dimethyl-8-(D-ribityl)lumazine + 2 H2O + Orthophosphate (R04457, EC 2.5.1.78). Catalysed by 6,7-dimethyl-8-ribityllumazine synthase: FLK61_30435.
(7) 6,7-Dimethyl-8-(D-ribityl)lumazine <=> Riboflavin. 2 6,7-Dimethyl-8-(D-ribityl)lumazine <=> Riboflavin + 5-Amino-6-(1-D-ribitylamino)uracil (R00066, EC 2.5.1.9). Catalysed by riboflavin synthase: ribE (FLK61_30425).
(8) Riboflavin <=> FMN. ATP + Riboflavin <=> ADP + FMN (R00549, EC 2.7.1.26). Catalysed by riboflavin kinase / FMN adenylyltransferase: ribF (FLK61_32335).
(9) FMN <=> FAD. ATP + FMN <=> Diphosphate + FAD (R00161, EC 2.7.7.2). Catalysed by riboflavin kinase / FMN adenylyltransferase: ribF.

## C5 isoprenoid biosynthesis, non-mevalonate pathway (module M00096, complete in this genome)
(1) D-Glyceraldehyde 3-phosphate + Pyruvate <=> 1-Deoxy-D-xylulose 5-phosphate. Pyruvate + D-Glyceraldehyde 3-phosphate <=> 1-Deoxy-D-xylulose 5-phosphate + CO2 (R05636, EC 2.2.1.7). Catalysed by 1-deoxy-D-xylulose-5-phosphate synthase: FLK61_30060.
(2) 1-Deoxy-D-xylulose 5-phosphate <=> 2-C-Methyl-D-erythritol 4-phosphate. 2-C-Methyl-D-erythritol 4-phosphate + NADP+ <=> 1-Deoxy-D-xylulose 5-phosphate + NADPH + H+ (R05688, EC 1.1.1.267). Catalysed by 1-deoxy-D-xylulose-5-phosphate reductoisomerase: FLK61_32395.
(3) 2-C-Methyl-D-erythritol 4-phosphate <=> 4-(Cytidine 5'-diphospho)-2-C-methyl-D-erythritol. 2-C-Methyl-D-erythritol 4-phosphate + CTP <=> 4-(Cytidine 5'-diphospho)-2-C-methyl-D-erythritol + Diphosphate (R05633, EC 2.7.7.60). Catalysed by 2-C-methyl-D-erythritol 4-phosphate cytidylyltransferase: FLK61_23015.
(4) 4-(Cytidine 5'-diphospho)-2-C-methyl-D-erythritol <=> 2-Phospho-4-(cytidine 5'-diphospho)-2-C-methyl-D-erythritol. 4-(Cytidine 5'-diphospho)-2-C-methyl-D-erythritol + ATP <=> 2-Phospho-4-(cytidine 5'-diphospho)-2-C-methyl-D-erythritol + ADP (R05634, EC 2.7.1.148). Catalysed by 4-diphosphocytidyl-2-C-methyl-D-erythritol kinase: FLK61_22775.
(5) 2-Phospho-4-(cytidine 5'-diphospho)-2-C-methyl-D-erythritol <=> 2-C-Methyl-D-erythritol 2,4-cyclodiphosphate. 2-Phospho-4-(cytidine 5'-diphospho)-2-C-methyl-D-erythritol <=> 2-C-Methyl-D-erythritol 2,4-cyclodiphosphate + CMP (R05637, EC 4.6.1.12). Catalysed by 2-C-methyl-D-erythritol 2,4-cyclodiphosphate synthase: FLK61_23020.
(6) 2-C-Methyl-D-erythritol 2,4-cyclodiphosphate <=> 1-Hydroxy-2-methyl-2-butenyl 4-diphosphate. 2-C-Methyl-D-erythritol 2,4-cyclodiphosphate + 2 Reduced ferredoxin <=> 1-Hydroxy-2-methyl-2-butenyl 4-diphosphate + H2O + 2 Oxidized ferredoxin (R08689, EC 1.17.7.1). Catalysed by (E)-4-hydroxy-3-methylbut-2-enyl-diphosphate synthase: ispG (FLK61_29645). Alternatively: 1-Hydroxy-2-methyl-2-butenyl 4-diphosphate + H2O + Oxidized flavodoxin <=> 2-C-Methyl-D-erythritol 2,4-cyclodiphosphate + Reduced flavodoxin (R10859, EC 1.17.7.3). Catalysed by (E)-4-hydroxy-3-methylbut-2-enyl-diphosphate synthase: ispG.
(7) 1-Hydroxy-2-methyl-2-butenyl 4-diphosphate <=> Isopentenyl diphosphate. 1-Hydroxy-2-methyl-2-butenyl 4-diphosphate + 2 Reduced ferredoxin + 2 H+ <=> Isopentenyl diphosphate + 2 Oxidized ferredoxin + H2O (R05884, EC 1.17.7.4). Catalysed by 4-hydroxy-3-methylbut-2-en-1-yl diphosphate reductase: FLK61_29570.
(8) Isopentenyl diphosphate <=> Dimethylallyl diphosphate (R01123, EC 5.3.3.2). Catalysed by isopentenyl-diphosphate Delta-isomerase: FLK61_30645.

## Shikimate pathway, phosphoenolpyruvate + erythrose-4P => chorismate (module M00022, complete in this genome)
(1) Phosphoenolpyruvate + D-Erythrose 4-phosphate <=> 2-Dehydro-3-deoxy-D-arabino-heptonate 7-phosphate. Phosphoenolpyruvate + D-Erythrose 4-phosphate + H2O <=> 2-Dehydro-3-deoxy-D-arabino-heptonate 7-phosphate + Orthophosphate (R01826, EC 2.5.1.54). Catalysed by 3-deoxy-7-phosphoheptulonate synthase / chorismate mutase: FLK61_36075.
(2) 2-Dehydro-3-deoxy-D-arabino-heptonate 7-phosphate <=> 3-Dehydroquinate. 2-Dehydro-3-deoxy-D-arabino-heptonate 7-phosphate <=> 3-Dehydroquinate + Orthophosphate (R03083, EC 4.2.3.4). Catalysed by 3-dehydroquinate synthase: FLK61_30745.
(3) 3-Dehydroquinate <=> 3-Dehydroshikimate. 3-Dehydroquinate <=> 3-Dehydroshikimate + H2O (R03084, EC 4.2.1.10). Catalysed by 3-dehydroquinate dehydratase II: aroQ (FLK61_29955).
(4) 3-Dehydroshikimate <=> Shikimate. Shikimate + NADP+ <=> 3-Dehydroshikimate + NADPH + H+ (R02413, EC 1.1.1.25). Catalysed by shikimate dehydrogenase: aroE (FLK61_29305).
(5) Shikimate <=> Shikimate 3-phosphate. ATP + Shikimate <=> ADP + Shikimate 3-phosphate (R02412, EC 2.7.1.71). Catalysed by shikimate kinase: FLK61_29875.
(6) Shikimate 3-phosphate <=> 5-O-(1-Carboxyvinyl)-3-phosphoshikimate. Phosphoenolpyruvate + Shikimate 3-phosphate <=> Orthophosphate + 5-O-(1-Carboxyvinyl)-3-phosphoshikimate (R03460, EC 2.5.1.19). Catalysed by 3-phosphoshikimate 1-carboxyvinyltransferase: aroA (FLK61_30785).
(7) 5-O-(1-Carboxyvinyl)-3-phosphoshikimate <=> Chorismate. 5-O-(1-Carboxyvinyl)-3-phosphoshikimate <=> Chorismate + Orthophosphate (R01714, EC 4.2.3.5). Catalysed by chorismate synthase: aroC (FLK61_30740).

## Threonine biosynthesis, aspartate => homoserine => threonine (module M00018, complete in this genome)
(1) L-Aspartate <=> 4-Phospho-L-aspartate. ATP + L-Aspartate <=> ADP + 4-Phospho-L-aspartate (R00480, EC 2.7.2.4). Catalysed by aspartate kinase: dapG (FLK61_32290), FLK61_35560, FLK61_40650.
(2) 4-Phospho-L-aspartate <=> L-Aspartate 4-semialdehyde. L-Aspartate 4-semialdehyde + Orthophosphate + NADP+ <=> 4-Phospho-L-aspartate + NADPH + H+ (R02291, EC 1.2.1.11). Catalysed by aspartate-semialdehyde dehydrogenase: FLK61_32295.
(3) L-Aspartate 4-semialdehyde <=> L-Homoserine. L-Homoserine + NAD+ <=> L-Aspartate 4-semialdehyde + NADH + H+ (R01773, EC 1.1.1.3). Catalysed by homoserine dehydrogenase: FLK61_36425, FLK61_36915, FLK61_40605. Alternatively: L-Homoserine + NADP+ <=> L-Aspartate 4-semialdehyde + NADPH + H+ (R01775, EC 1.1.1.3). Catalysed by homoserine dehydrogenase: FLK61_36425, FLK61_36915, FLK61_40605.
(4) L-Homoserine <=> O-Phospho-L-homoserine. ATP + L-Homoserine <=> ADP + O-Phospho-L-homoserine (R01771, EC 2.7.1.39). Catalysed by homoserine kinase: FLK61_40615.
(5) O-Phospho-L-homoserine <=> L-Threonine. O-Phospho-L-homoserine + H2O <=> L-Threonine + Orthophosphate (R01466, EC 4.2.3.1). Catalysed by threonine synthase: FLK61_40610.

## Pantothenate biosynthesis, valine/L-aspartate => pantothenate (module M00119, complete in this genome)
(1) L-Valine <=> 3-Methyl-2-oxobutanoic acid. Reaction R01214 (ilvE, FLK61_31465), as in step 5 of module M00019.
(2) 3-Methyl-2-oxobutanoic acid <=> 2-Dehydropantoate. 5,10-Methylenetetrahydrofolate + 3-Methyl-2-oxobutanoic acid + H2O <=> Tetrahydrofolate + 2-Dehydropantoate (R01226, EC 2.1.2.11). Catalysed by 3-methyl-2-oxobutanoate hydroxymethyltransferase: panB (FLK61_30875).
(3) 2-Dehydropantoate <=> (R)-Pantoate. (R)-Pantoate + NADP+ <=> 2-Dehydropantoate + NADPH + H+ (R02472, EC 1.1.1.169). Catalysed by 2-dehydropantoate 2-reductase: FLK61_33120.
(4) New starting compound: L-Aspartate <=> beta-Alanine. L-Aspartate <=> beta-Alanine + CO2 (R00489, EC 4.1.1.11). Catalysed by aspartate 1-decarboxylase: panD (FLK61_30885).
(5) (R)-Pantoate + beta-Alanine <=> Pantothenate. ATP + (R)-Pantoate + beta-Alanine <=> AMP + Diphosphate + Pantothenate (R02473, EC 6.3.2.1). Catalysed by pantoate--beta-alanine ligase: FLK61_30880.

## Leucine biosynthesis, 2-oxoisovalerate => 2-oxoisocaproate (module M00432, complete in this genome)
(1) 3-Methyl-2-oxobutanoic acid + Acetyl-CoA <=> alpha-Isopropylmalate. alpha-Isopropylmalate + CoA <=> Acetyl-CoA + 3-Methyl-2-oxobutanoic acid + H2O (R01213, EC 2.3.3.13). Catalysed by 2-isopropylmalate synthase: FLK61_28490.
(2) alpha-Isopropylmalate <=> (2R,3S)-3-Isopropylmalate. alpha-Isopropylmalate <=> 2-Isopropylmaleate + H2O (R03968, EC 4.2.1.33). Catalysed by 3-isopropylmalate/(R)-2-methylmalate dehydratase large subunit: leuC (FLK61_28480); 3-isopropylmalate/(R)-2-methylmalate dehydratase small subunit: leuD (FLK61_28475). Then: (2R,3S)-3-Isopropylmalate <=> 2-Isopropylmaleate + H2O (R04001, EC 4.2.1.33). Catalysed by 3-isopropylmalate/(R)-2-methylmalate dehydratase large subunit: leuC; 3-isopropylmalate/(R)-2-methylmalate dehydratase small subunit: leuD.
(3) (2R,3S)-3-Isopropylmalate => 4-Methyl-2-oxopentanoate. (2R,3S)-3-Isopropylmalate + NAD+ <=> (2S)-2-Isopropyl-3-oxosuccinate + NADH + H+ (R04426, EC 1.1.1.85). Catalysed by 3-isopropylmalate dehydrogenase: leuB (FLK61_28485). Then: 4-Methyl-2-oxopentanoate + CO2 <=> (2S)-2-Isopropyl-3-oxosuccinate (R01652). Non-enzymatic.

## C10-C20 isoprenoid biosynthesis, bacteria (module M00364, complete in this genome)
(1) Dimethylallyl diphosphate + Isopentenyl diphosphate <=> Geranyl diphosphate. Dimethylallyl diphosphate + Isopentenyl diphosphate <=> Diphosphate + Geranyl diphosphate (R01658, EC 2.5.1.1). Catalysed by geranylgeranyl diphosphate synthase, type II: FLK61_30050.
(2) Geranyl diphosphate + Isopentenyl diphosphate <=> trans,trans-Farnesyl diphosphate. Geranyl diphosphate + Isopentenyl diphosphate <=> Diphosphate + trans,trans-Farnesyl diphosphate (R02003, EC 2.5.1.10). Catalysed by geranylgeranyl diphosphate synthase, type II: FLK61_30050.
(3) trans,trans-Farnesyl diphosphate + Isopentenyl diphosphate <=> Geranylgeranyl diphosphate. trans,trans-Farnesyl diphosphate + Isopentenyl diphosphate <=> Diphosphate + Geranylgeranyl diphosphate (R02061, EC 2.5.1.29). Catalysed by geranylgeranyl diphosphate synthase, type II: FLK61_30050.

## Cysteine biosynthesis, serine => cysteine (module M00021, complete in this genome)
(1) L-Serine <=> O-Acetyl-L-serine. L-Serine + Acetyl-CoA <=> O-Acetyl-L-serine + CoA (R00586, EC 2.3.1.30). Catalysed by serine O-acetyltransferase: cysE (FLK61_23030).
(2) O-Acetyl-L-serine + Hydrogen sulfide <=> L-Cysteine. O-Acetyl-L-serine + Hydrogen sulfide <=> L-Cysteine + Acetate (R00897, EC 2.5.1.47). Catalysed by cysteine synthase: cysK (FLK61_22910), cysK (FLK61_36225).

## Lysine biosynthesis, DAP aminotransferase pathway, aspartate => lysine (module M00527, partly present)
(1) L-Aspartate <=> 4-Phospho-L-aspartate. Reaction R00480 (dapG, FLK61_35560, FLK61_40650), as in step 1 of module M00018.
(2) 4-Phospho-L-aspartate <=> L-Aspartate 4-semialdehyde. Reaction R02291 (FLK61_32295), as in step 2 of module M00018.
(3) L-Aspartate 4-semialdehyde <=> (2S,4S)-4-Hydroxy-2,3,4,5-tetrahydrodipicolinate. L-Aspartate 4-semialdehyde + Pyruvate <=> (2S,4S)-4-Hydroxy-2,3,4,5-tetrahydrodipicolinate + H2O (R10147, EC 4.3.3.7). Catalysed by 4-hydroxy-tetrahydrodipicolinate synthase: dapA (FLK61_31220), dapA (FLK61_32285).
(4) (2S,4S)-4-Hydroxy-2,3,4,5-tetrahydrodipicolinate <=> 2,3,4,5-Tetrahydrodipicolinate. 2,3,4,5-Tetrahydrodipicolinate + NAD+ + H2O <=> (2S,4S)-4-Hydroxy-2,3,4,5-tetrahydrodipicolinate + NADH + H+ (R04198, EC 1.17.1.8). Catalysed by 4-hydroxy-tetrahydrodipicolinate reductase: FLK61_30845. Alternatively: 2,3,4,5-Tetrahydrodipicolinate + NADP+ + H2O <=> (2S,4S)-4-Hydroxy-2,3,4,5-tetrahydrodipicolinate + NADPH + H+ (R04199, EC 1.17.1.8). Catalysed by 4-hydroxy-tetrahydrodipicolinate reductase: FLK61_30845.
(5) 2,3,4,5-Tetrahydrodipicolinate <=> LL-2,6-Diaminoheptanedioate. Reaction R07613. No gene is listed for this step.
(6) LL-2,6-Diaminoheptanedioate <=> meso-2,6-Diaminoheptanedioate (R02735, EC 5.1.1.7). Catalysed by diaminopimelate epimerase: FLK61_29200.
(7) meso-2,6-Diaminoheptanedioate <=> L-Lysine. meso-2,6-Diaminoheptanedioate <=> L-Lysine + CO2 (R00451, EC 4.1.1.20). Catalysed by diaminopimelate decarboxylase: lysA (FLK61_30410).

## Heme biosynthesis, plants and bacteria, glutamate => heme (module M00121, partly present)
(1) L-Glutamate <=> L-Glutamyl-tRNA(Glu). Reaction R05578. No gene is listed for this step.
(2) L-Glutamyl-tRNA(Glu) <=> (S)-4-Amino-5-oxopentanoate. L-Glutamyl-tRNA(Glu) + NADPH + H+ <=> (S)-4-Amino-5-oxopentanoate + tRNA(Glu) + NADP+ (R04109, EC 1.2.1.70). Catalysed by glutamyl-tRNA reductase: FLK61_35025.
(3) (S)-4-Amino-5-oxopentanoate <=> 5-Aminolevulinate. 5-Aminolevulinate <=> (S)-4-Amino-5-oxopentanoate (R02272, EC 5.4.3.8). Catalysed by glutamate-1-semialdehyde 2,1-aminomutase: FLK61_28175, hemL (FLK61_35000).
(4) 5-Aminolevulinate <=> Porphobilinogen. 2 5-Aminolevulinate <=> Porphobilinogen + 2 H2O (R00036, EC 4.2.1.24). Catalysed by porphobilinogen synthase: hemB (FLK61_35005).
(5) Porphobilinogen <=> Hydroxymethylbilane. 4 Porphobilinogen + H2O <=> Hydroxymethylbilane + 4 Ammonia (R00084, EC 2.5.1.61). Catalysed by hydroxymethylbilane synthase: hemC (FLK61_35015).
(6) Hydroxymethylbilane <=> Uroporphyrinogen III. Reaction R03165. No gene is listed for this step.
(7) Uroporphyrinogen III <=> Coproporphyrinogen III. Uroporphyrinogen III <=> Coproporphyrinogen III + 4 CO2 (R03197, EC 4.1.1.37). Catalysed by uroporphyrinogen decarboxylase: hemE (FLK61_28890).
(8) Coproporphyrinogen III <=> Protoporphyrinogen IX. Reaction R03220 or R06895. No gene is listed for this step.
(9) Protoporphyrinogen IX <=> Protoporphyrin. Protoporphyrinogen IX + 3 Oxygen <=> Protoporphyrin + 3 Hydrogen peroxide (R03222, EC 1.3.3.4). Catalysed by protoporphyrinogen/coproporphyrinogen III oxidase: hemY (FLK61_28900).
(10) Protoporphyrin <=> Heme. Protoporphyrin + Fe2+ <=> Heme + 2 H+ (R00310, EC 4.98.1.1). Catalysed by protoporphyrin/coproporphyrin ferrochelatase: hemH (FLK61_28895).

## Ornithine-ammonia cycle (module M00978, partly present)
(1) Ammonia <=> L-Glutamine. ATP + L-Glutamate + Ammonia <=> ADP + Orthophosphate + L-Glutamine (R00253, EC 6.3.1.2). Catalysed by glutamine synthetase: glnA (FLK61_32130).
(2) L-Glutamine <=> Carbamoyl phosphate. 2 ATP + L-Glutamine + HCO3- + H2O <=> 2 ADP + Orthophosphate + L-Glutamate + Carbamoyl phosphate (R00575, EC 6.3.5.5). Catalysed by carbamoyl-phosphate synthase large subunit: carB (FLK61_31445), carB (FLK61_32930); carbamoyl-phosphate synthase small subunit: FLK61_31440, FLK61_32935.
(3) Carbamoyl phosphate <=> L-Citrulline. Carbamoyl phosphate + L-Ornithine <=> Orthophosphate + L-Citrulline (R01398, EC 2.1.3.3). Catalysed by ornithine carbamoyltransferase: argF (FLK61_31450).
(4) L-Citrulline <=> N-(L-Arginino)succinate. ATP + L-Citrulline + L-Aspartate <=> AMP + Diphosphate + N-(L-Arginino)succinate (R01954, EC 6.3.4.5). Catalysed by argininosuccinate synthase: FLK61_31455.
(5) N-(L-Arginino)succinate <=> L-Arginine. N-(L-Arginino)succinate <=> Fumarate + L-Arginine (R01086, EC 4.3.2.1). Catalysed by argininosuccinate lyase: argH (FLK61_31460).
(6) L-Arginine <=> CO2 + Ammonia. Reaction R13308. No gene is listed for this step.

## Glyoxylate cycle (module M00012, partly present)
(1) Acetyl-CoA + Oxaloacetate <=> Citrate. Citrate + CoA <=> Acetyl-CoA + H2O + Oxaloacetate (R00351, EC 2.3.3.5). Catalysed by 2-methylcitrate synthase: citZ (FLK61_35820).
(2) Citrate <=> cis-Aconitate. Citrate <=> cis-Aconitate + H2O (R01325, EC 4.2.1.3). Catalysed by aconitate hydratase A / 2-methylisocitrate dehydratase: acnA (FLK61_32020).
(3) cis-Aconitate <=> Isocitrate. Isocitrate <=> cis-Aconitate + H2O (R01900, EC 4.2.1.3). Catalysed by aconitate hydratase A / 2-methylisocitrate dehydratase: acnA.
(4) Isocitrate <=> Glyoxylate. Reaction R00479. No gene is listed for this step.
(5) Acetyl-CoA + Glyoxylate => (S)-Malate. Reaction R00472 or R00473 then R10612. No gene is listed for this step.
(6) (S)-Malate <=> Oxaloacetate. (S)-Malate + NAD+ <=> Oxaloacetate + NADH + H+ (R00342, EC 1.1.1.37). Catalysed by malate dehydrogenase: mdh (FLK61_35810).

## Phenylalanine biosynthesis, chorismate => phenylpyruvate => phenylalanine (module M00024, partly present)
(1) Chorismate <=> Prephenate (R01715, EC 5.4.99.5). Catalysed by chorismate mutase: FLK61_28920; 3-deoxy-7-phosphoheptulonate synthase / chorismate mutase: FLK61_36075.
(2) Prephenate <=> Phenylpyruvate. Prephenate <=> Phenylpyruvate + H2O + CO2 (R01373, EC 4.2.1.51). Catalysed by prephenate dehydratase: pheA (FLK61_28925).
(3) Phenylpyruvate <=> L-Phenylalanine. L-Phenylalanine + 2-Oxoglutarate <=> Phenylpyruvate + L-Glutamate (R00694, EC 2.6.1.1, 2.6.1.9). Catalysed by aspartate aminotransferase: FLK61_30910; histidinol-phosphate aminotransferase: FLK61_30775.

## Trehalose biosynthesis, D-glucose-1P => trehalose (module M00565, partly present)
(1) D-Glucose 1-phosphate <=> ADP-glucose. ATP + D-Glucose 1-phosphate <=> Diphosphate + ADP-glucose (R00948, EC 2.7.7.27). Catalysed by glucose-1-phosphate adenylyltransferase: FLK61_36190, glgD (FLK61_36195).
(2) ADP-glucose <=> Amylose. ADP-glucose + Amylose <=> ADP + Amylose (R02421, EC 2.4.1.21). Catalysed by starch synthase: glgA (FLK61_36200).
(3) Amylose <=> Starch (R02110, EC 2.4.1.18). Catalysed by 1,4-alpha-glucan branching enzyme: glgB (FLK61_36185).
(4) Starch <=> Maltodextrin. Reaction R11261. No gene is listed for this step.
(5) Maltodextrin <=> 1-alpha-D-[(1->4)-alpha-D-Glucosyl](n-1)-alpha-D-glucopyranoside. Reaction R01824. No gene is listed for this step.
(6) 1-alpha-D-[(1->4)-alpha-D-Glucosyl](n-1)-alpha-D-glucopyranoside <=> alpha,alpha-Trehalose. Reaction R11256. No gene is listed for this step.

## Further reactions
* trans,trans-Farnesyl diphosphate <=> Presqualene diphosphate. 2 trans,trans-Farnesyl diphosphate <=> Diphosphate + Presqualene diphosphate (R00702, EC 2.5.1.21, 2.5.1.96). Catalysed by farnesyl-diphosphate farnesyltransferase: FLK61_26830; 4,4'-diapophytoene synthase: FLK61_30285.
* Presqualene diphosphate <=> Squalene. Presqualene diphosphate + NADPH + H+ <=> Diphosphate + Squalene + NADP+ (R02872, EC 2.5.1.21). Catalysed by farnesyl-diphosphate farnesyltransferase: FLK61_26830.
* 3-Oxo-OPC8-CoA <=> OPC6-CoA. OPC6-CoA + Acetyl-CoA <=> CoA + 3-Oxo-OPC8-CoA (R07891, EC 2.3.1.16). Catalysed by acetyl-CoA acyltransferase: FLK61_36885.
* 3-Oxo-OPC6-CoA <=> OPC4-CoA. OPC4-CoA + Acetyl-CoA <=> CoA + 3-Oxo-OPC6-CoA (R07895, EC 2.3.1.16). Catalysed by acetyl-CoA acyltransferase: FLK61_36885.
* 3-Oxo-OPC4-CoA <=> (+)-7-Isojasmonic acid CoA. (+)-7-Isojasmonic acid CoA + Acetyl-CoA <=> CoA + 3-Oxo-OPC4-CoA (R07899, EC 2.3.1.16). Catalysed by acetyl-CoA acyltransferase: FLK61_36885.
* 15-cis-Phytoene <=> all-trans-Phytofluene. 15-cis-Phytoene + Acceptor <=> all-trans-Phytofluene + Reduced acceptor (R09692, EC 1.3.99.28, 1.3.99.29, 1.3.99.31). Catalysed by phytoene desaturase: crtI (FLK61_30275), crtI (FLK61_30280), crtI (FLK61_30290).
* all-trans-Phytofluene <=> all-trans-zeta-Carotene. all-trans-Phytofluene + Acceptor <=> all-trans-zeta-Carotene + Reduced acceptor (R04787, EC 1.3.99.28, 1.3.99.29, 1.3.99.31). Catalysed by phytoene desaturase: crtI.
* all-trans-zeta-Carotene <=> all-trans-Neurosporene. all-trans-zeta-Carotene + Reduced acceptor + Oxygen <=> all-trans-Neurosporene + 2 H2O + Acceptor (R04798, EC 1.3.99.26, 1.3.99.28, 1.3.99.31). Catalysed by phytoene desaturase: crtI.
* all-trans-Neurosporene <=> Lycopene. all-trans-Neurosporene + Reduced acceptor + Oxygen <=> Lycopene + Acceptor + 2 H2O (R04800, EC 1.3.99.26, 1.3.99.31). Catalysed by phytoene desaturase: crtI.
* Acetyl-CoA <=> Acetoacetyl-CoA. 2 Acetyl-CoA <=> CoA + Acetoacetyl-CoA (R00238, EC 2.3.1.16, 2.3.1.9). Catalysed by acetyl-CoA C-acetyltransferase: FLK61_40000; acetyl-CoA acyltransferase: FLK61_36885.
* trans-Anhydromevalonate 5-phosphate <=> Isopentenyl phosphate. trans-Anhydromevalonate 5-phosphate <=> Isopentenyl phosphate + CO2 (R12895, EC 4.1.1.126). Catalysed by flavin prenyltransferase: FLK61_25250.
* 2-Phosphoglycolate <=> Glycolate. 2-Phosphoglycolate + H2O <=> Glycolate + Orthophosphate (R01334, EC 3.1.3.18). Catalysed by phosphoglycolate phosphatase: FLK61_29925.
* Hydrogen peroxide <=> Oxygen. 2 Hydrogen peroxide <=> Oxygen + 2 H2O (R00009, EC 1.11.1.6). Catalysed by catalase: FLK61_25615.
* Glycine <=> L-Serine. 5,10-Methylenetetrahydrofolate + Glycine + H2O <=> Tetrahydrofolate + L-Serine (R00945, EC 2.1.2.1). Catalysed by glycine hydroxymethyltransferase: FLK61_39800.
* Hydroxypyruvate <=> D-Glycerate. D-Glycerate + NAD+ <=> Hydroxypyruvate + NADH + H+ (R01388, EC 1.1.1.26). Catalysed by glyoxylate reductase: FLK61_36705.
* Glycine <=> Ammonia. Glycine + Tetrahydrofolate + NAD+ <=> 5,10-Methylenetetrahydrofolate + Ammonia + CO2 + NADH + H+ (R01221, EC 1.4.1.27). Catalysed by glycine cleavage system P protein (glycine dehydrogenase) subunit 1: gcvPA (FLK61_29900); glycine cleavage system P protein (glycine dehydrogenase) subunit 2: gcvPB (FLK61_29905); dihydrolipoyl dehydrogenase: lpdA (FLK61_30115), lpdA (FLK61_33335), lpdA (FLK61_38170); glycine cleavage system T protein (aminomethyltransferase): gcvT (FLK61_29895); glycine cleavage system H protein: gcvH (FLK61_36865).
* Demethylmenaquinol <=> Menaquinol. Demethylmenaquinol + S-Adenosyl-L-methionine <=> Menaquinol + S-Adenosyl-L-homocysteine (R09736, EC 2.1.1.163). Catalysed by demethylmenaquinone methyltransferase / 2-methoxy-6-polyprenyl-1,4-benzoquinol methylase: FLK61_30710.
* 4-Hydroxybenzoate + all-trans-Polyprenyl diphosphate <=> 4-Hydroxy-3-polyprenylbenzoate. all-trans-Polyprenyl diphosphate + 4-Hydroxybenzoate <=> 4-Hydroxy-3-polyprenylbenzoate + Diphosphate (R05000, EC 2.5.1.39). Catalysed by 4-hydroxybenzoate polyprenyltransferase: FLK61_30715.
* 4-Hydroxy-3-polyprenylbenzoate <=> 2-Polyprenylphenol. 2-Polyprenylphenol + CO2 <=> 4-Hydroxy-3-polyprenylbenzoate (R04985, EC 4.1.1.98). Catalysed by 4-hydroxy-3-polyprenylbenzoate decarboxylase: FLK61_40845; flavin prenyltransferase: FLK61_25250.
* 2-Methoxy-6-all-trans-polyprenyl-1,4-benzoquinol <=> 5-Methoxy-2-methyl-3-(all-trans-polyprenyl)benzene-1,4-diol. S-Adenosyl-L-methionine + 2-Methoxy-6-all-trans-polyprenyl-1,4-benzoquinol <=> S-Adenosyl-L-homocysteine + 5-Methoxy-2-methyl-3-(all-trans-polyprenyl)benzene-1,4-diol (R09737, EC 2.1.1.201). Catalysed by demethylmenaquinone methyltransferase / 2-methoxy-6-polyprenyl-1,4-benzoquinol methylase: FLK61_30710.
* D-Fructose 6-phosphate <=> D-Mannose 6-phosphate. D-Mannose 6-phosphate <=> D-Fructose 6-phosphate (R00772, EC 5.3.1.8). Catalysed by mannose-6-phosphate isomerase: manA (FLK61_37310).
* L-Galactose <=> L-Galactono-1,4-lactone. L-Galactose + NAD+ <=> L-Galactono-1,4-lactone + NADH + H+ (R07675, EC 1.1.1.122). Catalysed by D-threo-aldose 1-dehydrogenase: FLK61_26680.
* Anthraniloyl-CoA <=> 2-Methylquinolin-4-ol. Anthraniloyl-CoA + 2 Malonyl-CoA <=> 2-Methylquinolin-4-ol + 3 CO2 + 3 CoA (R12049, EC 2.3.1.-). Catalysed by acyl carrier protein: acpP (FLK61_32750).
* Indoleglycerol phosphate <=> Indole. Indoleglycerol phosphate <=> Indole + D-Glyceraldehyde 3-phosphate (R02340, EC 4.2.1.20). Catalysed by tryptophan synthase alpha chain: FLK61_30770; tryptophan synthase beta chain: trpB (FLK61_30765).
* L-Methionine <=> S-Adenosyl-L-methionine. Orthophosphate + Diphosphate + S-Adenosyl-L-methionine <=> ATP + L-Methionine + H2O (R00177, EC 2.5.1.6). Catalysed by S-adenosylmethionine synthetase: FLK61_36325.
* Chorismate <=> Anthranilate. Chorismate + Ammonia <=> Anthranilate + Pyruvate + H2O (R00985, EC 4.1.3.27). Catalysed by anthranilate synthase component I: FLK61_30750.
* Chorismate <=> Anthranilate. Chorismate + L-Glutamine <=> Anthranilate + Pyruvate + L-Glutamate (R00986, EC 4.1.3.27). Catalysed by anthranilate synthase component I: FLK61_30750.
* Anthranilate <=> N-(5-Phospho-D-ribosyl)anthranilate. N-(5-Phospho-D-ribosyl)anthranilate + Diphosphate <=> Anthranilate + 5-Phospho-alpha-D-ribose 1-diphosphate (R01073, EC 2.4.2.18). Catalysed by anthranilate phosphoribosyltransferase: trpD (FLK61_30755).
* 1-(2-Carboxyphenylamino)-1-deoxy-D-ribulose 5-phosphate <=> Indoleglycerol phosphate. 1-(2-Carboxyphenylamino)-1-deoxy-D-ribulose 5-phosphate <=> Indoleglycerol phosphate + CO2 + H2O (R03508, EC 4.1.1.48). Catalysed by indole-3-glycerol phosphate synthase: trpC (FLK61_30760).
* Indoleglycerol phosphate <=> L-Tryptophan. L-Serine + Indoleglycerol phosphate <=> L-Tryptophan + D-Glyceraldehyde 3-phosphate + H2O (R02722, EC 4.2.1.20). Catalysed by tryptophan synthase alpha chain: FLK61_30770; tryptophan synthase beta chain: trpB.
* Fe-coproporphyrin III <=> Heme. Fe-coproporphyrin III + 2 Hydrogen peroxide <=> Heme + 2 CO2 + 4 H2O (R11522, EC 1.3.98.5). Catalysed by hydrogen peroxide-dependent heme synthase: FLK61_40270.
* L-Arogenate <=> L-Phenylalanine. L-Arogenate <=> L-Phenylalanine + H2O + CO2 (R00691, EC 4.2.1.51). Catalysed by prephenate dehydratase: pheA.
* Cadaverine => N-Hydroxycadaverine. Cadaverine + FADH2 + Oxygen <=> N-Hydroxycadaverine + FAD + H2O (R13598, EC 1.14.13.-). Catalysed by putrescine/cadaverine/1,3-diaminopropane N-hydroxylase: FLK61_27835.
* Presqualene diphosphate <=> 4,4'-Diapophytoene. Presqualene diphosphate <=> 4,4'-Diapophytoene + Diphosphate (R09793, EC 2.5.1.96). Catalysed by 4,4'-diapophytoene synthase: FLK61_30285.
* L-Histidine => Hercynine. L-Histidine + 3 S-Adenosyl-L-methionine + H+ <=> Hercynine + 3 S-Adenosyl-L-homocysteine (R01169, EC 2.1.1.44). Catalysed by L-histidine Nalpha-methyltransferase: egtD (FLK61_38240).
* trans,trans-Farnesyl diphosphate <=> di-trans,poly-cis-Undecaprenyl diphosphate. trans,trans-Farnesyl diphosphate + 8 Isopentenyl diphosphate <=> di-trans,poly-cis-Undecaprenyl diphosphate + 8 Diphosphate (R06447, EC 2.5.1.31). Catalysed by undecaprenyl diphosphate synthase: FLK61_32405.
* trans,trans-Farnesyl diphosphate <=> all-trans-Heptaprenyl diphosphate. trans,trans-Farnesyl diphosphate + 4 Isopentenyl diphosphate <=> all-trans-Heptaprenyl diphosphate + 4 Diphosphate (R09247, EC 2.5.1.30). Catalysed by heptaprenyl diphosphate synthase component 1: FLK61_30705; heptaprenyl diphosphate synthase component 2: hepT (FLK61_30725).
* Acyl-carrier protein + Malonyl-CoA <=> Malonyl-[acyl-carrier protein]. Malonyl-CoA + Acyl-carrier protein <=> CoA + Malonyl-[acyl-carrier protein] (R01626, EC 2.3.1.39). Catalysed by [acyl-carrier-protein] S-malonyltransferase: fabD (FLK61_32760).
* Acetyl-CoA <=> Malonyl-CoA. ATP + Acetyl-CoA + HCO3- <=> ADP + Orthophosphate + Malonyl-CoA (R00742, EC 6.4.1.2). Catalysed by acetyl-CoA carboxylase, biotin carboxylase subunit: FLK61_28710, accC (FLK61_30020); acetyl-CoA carboxylase carboxyl transferase subunit alpha: accA (FLK61_35845); acetyl-CoA carboxylase carboxyl transferase subunit beta: FLK61_35850; acetyl-CoA carboxylase biotin carboxyl carrier protein: FLK61_28715, accB (FLK61_30015).
* Acetaldehyde <=> Acetate. Acetaldehyde + NAD+ + H2O <=> Acetate + NADH + H+ (R00710, EC 1.2.1.3). Catalysed by aldehyde dehydrogenase (NAD+): FLK61_27820.
* Acetate <=> Acetyl-CoA. ATP + Acetate + CoA <=> AMP + Diphosphate + Acetyl-CoA (R00235, EC 6.2.1.1). Catalysed by acetyl-CoA synthetase: acsA (FLK61_31100), acsA (FLK61_36920).
* Propanoyl-CoA + Acetyl-CoA <=> 2-Methylacetoacetyl-CoA. Propanoyl-CoA + Acetyl-CoA <=> CoA + 2-Methylacetoacetyl-CoA (R00927, EC 2.3.1.16). Catalysed by acetyl-CoA acyltransferase: FLK61_36885.
* cis-beta-D-Glucosyl-2-hydroxycinnamate <=> cis-2-Hydroxycinnamate. cis-beta-D-Glucosyl-2-hydroxycinnamate + H2O <=> cis-2-Hydroxycinnamate + D-Glucose (R04998, EC 3.2.1.21). Catalysed by beta-glucosidase: FLK61_39205.
* Acetaldehyde <=> Acetate. Acetaldehyde + NADP+ + H2O <=> Acetate + NADPH + H+ (R00711, EC 1.2.1.-). Catalysed by aldehyde dehydrogenase: FLK61_41595.
* Malonyl-CoA <=> Dodecanoyl-[acyl-carrier protein]. Malonyl-CoA + Acetyl-CoA <=> Dodecanoyl-[acyl-carrier protein] (R11671). Catalysed by 3-oxoacyl-[acyl-carrier protein] reductase: FLK61_25410, FLK61_32255, fabG (FLK61_32755), FLK61_35915; enoyl-[acyl-carrier protein] reductase I: fabI (FLK61_34325); [acyl-carrier-protein] S-malonyltransferase: fabD.
* L-Aspartate <=> Oxaloacetate. L-Aspartate + 2-Oxoglutarate <=> Oxaloacetate + L-Glutamate (R00355, EC 2.6.1.1). Catalysed by aspartate aminotransferase: FLK61_30910.
* Phosphoenolpyruvate + Glycerone <=> Pyruvate + Glycerone phosphate (R01012, EC 2.7.1.121). Catalysed by phosphoenolpyruvate---glycerone phosphotransferase subunit DhaK: dhaK (FLK61_34525).
* Glycerone phosphate <=> sn-Glycerol 1-phosphate. sn-Glycerol 1-phosphate + NAD+ <=> Glycerone phosphate + NADH + H+ (R05679, EC 1.1.1.261). Catalysed by glycerol-1-phosphate dehydrogenase [NAD(P)+]: FLK61_40170.
